Anaplerotic Reactions in an organism or community that the file does not name
Subsystem of SRR9274972.asm1 (Gibbons-Lab/2021_microbiome_course_data), a genome-scale metabolic model of an organism or community that the file does not name. It holds 4 reactions and 5 genes.
The model file names no subsystems; reactions are grouped by the subsystem or pathway that their identifiers have in BiGG, VMH, KEGG or MetaCyc, so a group may be only a fragment of its pathway.

1. Malic enzyme (NADP), EC 1.1.1.40
   L-Malate + NADP+ → CO2 + NADPH + Pyruvate  (cytosol)
   Genes: k141_14_77
   Rhea 18253, 18254; KEGG R00216; MetaNetX MNXR101443

2. Inorganic diphosphatase, EC 3.6.1.1
   H2O + Diphosphate → H+ + 2 Phosphate  (cytosol)
   Genes: k141_14_36 or k141_26_43
   Rhea 24576, 24577; KEGG R00004; MetaNetX MNXR100808

3. Inorganic triphosphatase, EC 3.6.1.25
   H2O + Inorganic triphosphate → H+ + Phosphate + Diphosphate  (cytosol)
   Genes: k141_14_36
   Rhea 14157, 14158; KEGG R00138; MetaNetX MNXR103069

4. Phosphoenolpyruvate carboxylase, EC 4.1.1.31
   CO2 + H2O + Phosphoenolpyruvate → H+ + Oxaloacetate + Phosphate  (cytosol)
   Genes: k141_27_162 or k141_27_32
   Rhea 23072, 23073; KEGG R00345; MetaNetX MNXR103096

Genes: k141_14_77, k141_14_36, k141_26_43, k141_27_162, k141_27_32